Pathway: Metabolic pathways - Bartonella apis (part 4 of 7)
KEGG pathway bapi01100
Organism: Bartonella apis (Prokaryotes > Bacteria > Alphaproteobacteria > Bartonella)
Derived from the reference map by orthology, which does not show that the pathway is active here.

Pyridoxal phosphate biosynthesis, erythrose-4P => pyridoxal-P (module M00124, partly present):
5) 2-Amino-3-oxo-4-phosphonooxybutyrate <=> 3-Amino-2-oxopropyl phosphate. 2-Amino-3-oxo-4-phosphonooxybutyrate <=> 3-Amino-2-oxopropyl phosphate + CO2 (R07406, EC 1.1.1.262). Catalysed by 4-hydroxythreonine-4-phosphate dehydrogenase: BBC0122_008770.
6) 3-Amino-2-oxopropyl phosphate <=> Pyridoxine phosphate. 3-Amino-2-oxopropyl phosphate + 1-Deoxy-D-xylulose 5-phosphate <=> Pyridoxine phosphate + Orthophosphate + 2 H2O (R05838, EC 2.6.99.2). Catalysed by pyridoxine 5-phosphate synthase: BBC0122_015100.
7) Pyridoxine phosphate <=> Pyridoxal phosphate. Pyridoxine phosphate + Oxygen <=> Hydrogen peroxide + Pyridoxal phosphate (R00278, EC 1.4.3.5). Catalysed by pyridoxamine 5'-phosphate oxidase: BBC0122_006980.

Pantothenate biosynthesis, valine/L-aspartate => pantothenate (module M00119, partly present):
1) L-Valine <=> 3-Methyl-2-oxobutanoic acid. Reaction R01214 (BBC0122_012300), as in step 5 of module M00019.
2) 3-Methyl-2-oxobutanoic acid <=> 2-Dehydropantoate. 5,10-Methylenetetrahydrofolate + 3-Methyl-2-oxobutanoic acid + H2O <=> Tetrahydrofolate + 2-Dehydropantoate (R01226, EC 2.1.2.11). Catalysed by 3-methyl-2-oxobutanoate hydroxymethyltransferase: BBC0122_008390.
3) 2-Dehydropantoate <=> (R)-Pantoate. (R)-Pantoate + NADP+ <=> 2-Dehydropantoate + NADPH + H+ (R02472, EC 1.1.1.169). Catalysed by 2-dehydropantoate 2-reductase: BBC0122_015770.
4) New starting compound: L-Aspartate <=> beta-Alanine. Reaction R00489. No gene is listed for this step.
5) (R)-Pantoate + beta-Alanine <=> Pantothenate. ATP + (R)-Pantoate + beta-Alanine <=> AMP + Diphosphate + Pantothenate (R02473, EC 6.3.2.1). Catalysed by pantoate--beta-alanine ligase: BBC0122_008380.

Purine degradation, xanthine => urea (module M00546, partly present):
1) Xanthine <=> Urate. Reaction R02103 or R02107. No gene is listed for this step.
2) Urate <=> 5-Hydroxyisourate. Urate + NADH + H+ + Oxygen <=> 5-Hydroxyisourate + NAD+ + H2O (R09514, EC 1.14.13.113). Catalysed by FAD-dependent urate hydroxylase: BBC0122_017130.
3) 5-Hydroxyisourate <=> 5-Hydroxy-2-oxo-4-ureido-2,5-dihydro-1H-imidazole-5-carboxylate. 5-Hydroxyisourate + H2O <=> 5-Hydroxy-2-oxo-4-ureido-2,5-dihydro-1H-imidazole-5-carboxylate (R06601, EC 3.5.2.17). Catalysed by 5-hydroxyisourate hydrolase: BBC0122_017080.
4) 5-Hydroxy-2-oxo-4-ureido-2,5-dihydro-1H-imidazole-5-carboxylate <=> (S)-Allantoin. 5-Hydroxy-2-oxo-4-ureido-2,5-dihydro-1H-imidazole-5-carboxylate <=> (S)-Allantoin + CO2 (R06604, EC 4.1.1.97). Catalysed by 2-oxo-4-hydroxy-4-carboxy-5-ureidoimidazoline decarboxylase: BBC0122_017090.
5) (S)-Allantoin <=> Allantoate. (S)-Allantoin + H2O <=> Allantoate (R02425, EC 3.5.2.5). Catalysed by allantoinase: BBC0122_017110.
6) Allantoate <=> Urea. Reaction R02422. No gene is listed for this step.

Adenine ribonucleotide degradation, AMP => Urate (module M00958, partly present):
1) AMP <=> IMP. Reaction R00181. No gene is listed for this step.
2) IMP <=> Inosine. IMP + H2O <=> Inosine + Orthophosphate (R01126, EC 3.1.3.5). Catalysed by 5'/3'-nucleotidase: BBC0122_009070.
3) From the substrate of step 1: AMP <=> Adenosine. AMP + H2O <=> Adenosine + Orthophosphate (R00183, EC 3.1.3.5). Catalysed by 5'/3'-nucleotidase: BBC0122_009070.
4) Adenosine <=> Inosine. Adenosine + H2O <=> Inosine + Ammonia (R01560, EC 3.5.4.4). Catalysed by purine-nucleoside/S-methyl-5'-thioadenosine phosphorylase / adenosine deaminase: BBC0122_016430.
5) Inosine <=> Hypoxanthine. Inosine + Orthophosphate <=> Hypoxanthine + alpha-D-Ribose 1-phosphate (R01863, EC 2.4.2.1). Catalysed by purine-nucleoside/S-methyl-5'-thioadenosine phosphorylase / adenosine deaminase: BBC0122_016430.
6) Hypoxanthine <=> Xanthine. Reaction R01768 or R01769. No gene is listed for this step.
7) Xanthine <=> Urate. Reaction R02103 or R02107. No gene is listed for this step.

Phenylalanine biosynthesis, chorismate => phenylpyruvate => phenylalanine (module M00024, partly present):
1) Chorismate <=> Prephenate (R01715, EC 5.4.99.5). Catalysed by chorismate mutase: BBC0122_023780.
2) Prephenate <=> Phenylpyruvate. Prephenate <=> Phenylpyruvate + H2O + CO2 (R01373, EC 4.2.1.51, 4.2.1.91). Catalysed by cyclohexadienyl dehydratase: BBC0122_001050; prephenate dehydratase: BBC0122_003140.
3) Phenylpyruvate <=> L-Phenylalanine. L-Phenylalanine + 2-Oxoglutarate <=> Phenylpyruvate + L-Glutamate (R00694, EC 2.6.1.1, 2.6.1.9). Catalysed by aspartate aminotransferase: BBC0122_016190; histidinol-phosphate aminotransferase: BBC0122_007890, BBC0122_024360.

GABA (gamma-Aminobutyrate) shunt (module M00027, partly present):
1) L-Glutamate <=> 4-Aminobutanoate. Reaction R00261. No gene is listed for this step.
2) 4-Aminobutanoate <=> Succinate semialdehyde. 4-Aminobutanoate + 2-Oxoglutarate <=> Succinate semialdehyde + L-Glutamate (R01648, EC 2.6.1.19). Catalysed by 4-aminobutyrate aminotransferase: BBC0122_003970; 4-aminobutyrate aminotransferase / (S)-3-amino-2-methylpropionate transaminase / 5-aminovalerate transaminase: BBC0122_004470.
3) Succinate semialdehyde <=> Succinate. Succinate semialdehyde + NAD+ + H2O <=> Succinate + NADH + H+ (R00713, EC 1.2.1.16). Catalysed by succinate-semialdehyde dehydrogenase / glutarate-semialdehyde dehydrogenase: BBC0122_015920. Alternatively: Succinate semialdehyde + NADP+ + H2O <=> Succinate + NADPH + H+ (R00714, EC 1.2.1.16, 1.2.1.79). Catalysed by succinate-semialdehyde dehydrogenase / glutarate-semialdehyde dehydrogenase: BBC0122_015920.

CMP-KDO biosynthesis, ribulose-5P => CMP-KDO (module M00063, partly present):
1) D-Ribulose 5-phosphate <=> D-Arabinose 5-phosphate. D-Arabinose 5-phosphate <=> D-Ribulose 5-phosphate (R01530, EC 5.3.1.13). Catalysed by arabinose-5-phosphate isomerase: BBC0122_005910.
2) D-Arabinose 5-phosphate <=> 3-Deoxy-D-manno-octulosonate 8-phosphate. 3-Deoxy-D-manno-octulosonate 8-phosphate + Orthophosphate <=> Phosphoenolpyruvate + D-Arabinose 5-phosphate + H2O (R03254, EC 2.5.1.55). Catalysed by 2-dehydro-3-deoxyphosphooctonate aldolase (KDO 8-P synthase): BBC0122_009240.
3) 3-Deoxy-D-manno-octulosonate 8-phosphate <=> 3-Deoxy-D-manno-octulosonate. Reaction R03350. No gene is listed for this step.
4) 3-Deoxy-D-manno-octulosonate <=> CMP-3-deoxy-D-manno-octulosonate. CTP + 3-Deoxy-D-manno-octulosonate <=> Diphosphate + CMP-3-deoxy-D-manno-octulosonate (R03351, EC 2.7.7.38). Catalysed by 3-deoxy-manno-octulosonate cytidylyltransferase (CMP-KDO synthetase): BBC0122_003150.

Propanoyl-CoA metabolism, propanoyl-CoA => succinyl-CoA (module M00741, partly present):
1) Propanoyl-CoA <=> (S)-Methylmalonyl-CoA. ATP + Propanoyl-CoA + HCO3- <=> ADP + Orthophosphate + (S)-Methylmalonyl-CoA (R01859, EC 6.4.1.3). Catalysed by acetyl-CoA/propionyl-CoA/long-chain acyl-CoA carboxylase, biotin carboxylase, biotin carboxyl carrier protein: BBC0122_020080.
2) (S)-Methylmalonyl-CoA <=> (R)-Methylmalonyl-CoA. (R)-Methylmalonyl-CoA <=> (S)-Methylmalonyl-CoA (R02765, EC 5.1.99.1). Catalysed by methylmalonyl-CoA/ethylmalonyl-CoA epimerase: BBC0122_000590.
3) (R)-Methylmalonyl-CoA <=> Succinyl-CoA (R00833, EC 5.4.99.2). Catalysed by methylmalonyl-CoA mutase: BBC0122_007450.

Isoleucine biosynthesis, pyruvate => 2-oxobutanoate (module M00535, partly present):
1) Pyruvate <=> (R)-2-Methylmalate. Reaction R07399. No gene is listed for this step.
2) (R)-2-Methylmalate <=> 2-Methylmaleate. (R)-2-Methylmalate <=> 2-Methylmaleate + H2O (R03896, EC 4.2.1.35). Catalysed by 3-isopropylmalate/(R)-2-methylmalate dehydratase large subunit: BBC0122_023520; 3-isopropylmalate/(R)-2-methylmalate dehydratase small subunit: BBC0122_005850.
3) 2-Methylmaleate <=> D-erythro-3-Methylmalate. 2-Methylmaleate + H2O <=> D-erythro-3-Methylmalate (R03898, EC 4.2.1.35). Catalysed by 3-isopropylmalate/(R)-2-methylmalate dehydratase large subunit: BBC0122_023520; 3-isopropylmalate/(R)-2-methylmalate dehydratase small subunit: BBC0122_005850.
4) D-erythro-3-Methylmalate <=> 2-Oxobutanoate. 2-Oxobutanoate + CO2 + NADH + H+ <=> D-erythro-3-Methylmalate + NAD+ (R00994, EC 1.1.1.85). Catalysed by 3-isopropylmalate dehydrogenase: BBC0122_020980.

UDP-MurNAc biosynthesis, anhMurNAc => UDP-MurNAc (module M00996, partly present):
1) 1,6-Anhydro-N-acetyl-beta-muramate <=> N-Acetylmuramic acid 6-phosphate. ATP + 1,6-Anhydro-N-acetyl-beta-muramate + H2O <=> ADP + N-Acetylmuramic acid 6-phosphate (R12755, EC 2.7.1.170). Catalysed by anhydro-N-acetylmuramic acid kinase: BBC0122_011120.
2) N-Acetylmuramic acid 6-phosphate <=> N-Acetylmuramate. Reaction R11785. No gene is listed for this step.
3) N-Acetylmuramate <=> N-Acetylmuramic acid alpha-1-phosphate. N-Acetylmuramate + ATP <=> N-Acetylmuramic acid alpha-1-phosphate + ADP (R11024, EC 2.7.1.221). Catalysed by N-acetylmuramate 1-kinase: BBC0122_001370.
4) N-Acetylmuramic acid alpha-1-phosphate <=> UDP-N-acetylmuramate. N-Acetylmuramic acid alpha-1-phosphate + UTP <=> UDP-N-acetylmuramate + Diphosphate (R11025, EC 2.7.7.99). Catalysed by N-acetyl-alpha-D-muramate 1-phosphate uridylyltransferase: BBC0122_001380.

C10-C20 isoprenoid biosynthesis, bacteria (module M00364, partly present):
1) Dimethylallyl diphosphate + Isopentenyl diphosphate <=> Geranyl diphosphate. Dimethylallyl diphosphate + Isopentenyl diphosphate <=> Diphosphate + Geranyl diphosphate (R01658, EC 2.5.1.1). Catalysed by farnesyl diphosphate synthase: BBC0122_023000.
2) Geranyl diphosphate + Isopentenyl diphosphate <=> trans,trans-Farnesyl diphosphate. Geranyl diphosphate + Isopentenyl diphosphate <=> Diphosphate + trans,trans-Farnesyl diphosphate (R02003, EC 2.5.1.10). Catalysed by farnesyl diphosphate synthase: BBC0122_023000.
3) trans,trans-Farnesyl diphosphate + Isopentenyl diphosphate <=> Geranylgeranyl diphosphate. Reaction R02061. No gene is listed for this step.

Methionine degradation (module M00035, partly present):
1) L-Methionine <=> S-Adenosyl-L-methionine. Orthophosphate + Diphosphate + S-Adenosyl-L-methionine <=> ATP + L-Methionine + H2O (R00177, EC 2.5.1.6). Catalysed by S-adenosylmethionine synthetase: BBC0122_002900.
2) S-Adenosyl-L-methionine <=> S-Adenosyl-L-homocysteine. Reaction R04858. No gene is listed for this step.
3) S-Adenosyl-L-homocysteine <=> L-Homocysteine. S-Adenosyl-L-homocysteine + H2O <=> Adenosine + L-Homocysteine (R00192, EC 3.13.2.1). Catalysed by adenosylhomocysteinase: BBC0122_001350.
4) L-Serine + L-Homocysteine <=> L-Cystathionine. Reaction R01290. No gene is listed for this step.

Dissimilatory nitrate reduction, nitrate => ammonia (module M00530, partly present):
1) Nitrate <=> Nitrite. Nitrite + Acceptor + H2O <=> Nitrate + Reduced acceptor (R00798, EC 1.7.99.-). Catalysed by nitrate reductase / nitrite oxidoreductase, alpha subunit: BBC0122_003620; nitrate reductase / nitrite oxidoreductase, beta subunit: BBC0122_003610; nitrate reductase gamma subunit: BBC0122_003590. Alternatively: Nitrate + Hydroquinone <=> Nitrite + Quinone + H2O (R09497, EC 1.7.5.1). Catalysed by nitrate reductase / nitrite oxidoreductase, alpha subunit: BBC0122_003620; nitrate reductase / nitrite oxidoreductase, beta subunit: BBC0122_003610; nitrate reductase gamma subunit: BBC0122_003590.
2) Nitrite <=> Ammonia. Reaction R00787 or R05712. No gene is listed for this step.

Guanine ribonucleotide degradation, GMP => Urate (module M00959, partly present):
1) GMP <=> Guanosine. GMP + H2O <=> Guanosine + Orthophosphate (R01227, EC 3.1.3.5). Catalysed by 5'/3'-nucleotidase: BBC0122_009070.
2) Guanosine <=> Guanine. Guanosine + Orthophosphate <=> Guanine + alpha-D-Ribose 1-phosphate (R02147, EC 2.4.2.1). Catalysed by purine-nucleoside/S-methyl-5'-thioadenosine phosphorylase / adenosine deaminase: BBC0122_016430.
3) Guanine <=> Xanthine. Reaction R01676. No gene is listed for this step.
4) Xanthine <=> Urate. Reaction R02103 or R02107. No gene is listed for this step.

Further reactions:
  (S)-3-Hydroxyhexadecanoyl-CoA <=> 3-Oxopalmitoyl-CoA. (S)-3-Hydroxyhexadecanoyl-CoA + NAD+ <=> 3-Oxopalmitoyl-CoA + NADH + H+ (R04737, EC 1.1.1.35). Catalysed by 3-hydroxyacyl-CoA dehydrogenase: BBC0122_004570.
  3-Oxopalmitoyl-CoA <=> Tetradecanoyl-CoA + Acetyl-CoA. Tetradecanoyl-CoA + Acetyl-CoA <=> CoA + 3-Oxopalmitoyl-CoA (R03991, EC 2.3.1.16). Catalysed by acetyl-CoA acyltransferase: BBC0122_004560.
  (S)-3-Hydroxytetradecanoyl-CoA <=> 3-Oxotetradecanoyl-CoA. (S)-3-Hydroxytetradecanoyl-CoA + NAD+ <=> 3-Oxotetradecanoyl-CoA + NADH (R04739, EC 1.1.1.35). Catalysed by 3-hydroxyacyl-CoA dehydrogenase: BBC0122_004570.
  3-Oxotetradecanoyl-CoA <=> Lauroyl-CoA + Acetyl-CoA. Lauroyl-CoA + Acetyl-CoA <=> CoA + 3-Oxotetradecanoyl-CoA (R03858, EC 2.3.1.16). Catalysed by acetyl-CoA acyltransferase: BBC0122_004560.
  (S)-3-Hydroxydodecanoyl-CoA <=> 3-Oxododecanoyl-CoA. (S)-3-Hydroxydodecanoyl-CoA + NAD+ <=> 3-Oxododecanoyl-CoA + NADH + H+ (R04741, EC 1.1.1.35). Catalysed by 3-hydroxyacyl-CoA dehydrogenase: BBC0122_004570.
  3-Oxododecanoyl-CoA <=> Decanoyl-CoA + Acetyl-CoA. Decanoyl-CoA + Acetyl-CoA <=> CoA + 3-Oxododecanoyl-CoA (R04742, EC 2.3.1.16). Catalysed by acetyl-CoA acyltransferase: BBC0122_004560.
  (S)-Hydroxydecanoyl-CoA <=> 3-Oxodecanoyl-CoA. (S)-Hydroxydecanoyl-CoA + NAD+ <=> 3-Oxodecanoyl-CoA + NADH + H+ (R04743, EC 1.1.1.35). Catalysed by 3-hydroxyacyl-CoA dehydrogenase: BBC0122_004570.
  3-Oxodecanoyl-CoA <=> Octanoyl-CoA + Acetyl-CoA. Octanoyl-CoA + Acetyl-CoA <=> CoA + 3-Oxodecanoyl-CoA (R03778, EC 2.3.1.16). Catalysed by acetyl-CoA acyltransferase: BBC0122_004560.
  (S)-3-Hydroxyoctanoyl-CoA <=> 3-Oxooctanoyl-CoA. (S)-3-Hydroxyoctanoyl-CoA + NAD+ <=> 3-Oxooctanoyl-CoA + NADH + H+ (R04745, EC 1.1.1.35). Catalysed by 3-hydroxyacyl-CoA dehydrogenase: BBC0122_004570.
  3-Oxooctanoyl-CoA <=> Hexanoyl-CoA + Acetyl-CoA. Hexanoyl-CoA + Acetyl-CoA <=> CoA + 3-Oxooctanoyl-CoA (R04747, EC 2.3.1.16). Catalysed by acetyl-CoA acyltransferase: BBC0122_004560.
  (S)-Hydroxyhexanoyl-CoA <=> 3-Oxohexanoyl-CoA. (S)-Hydroxyhexanoyl-CoA + NAD+ <=> 3-Oxohexanoyl-CoA + NADH + H+ (R04748, EC 1.1.1.35). Catalysed by 3-hydroxyacyl-CoA dehydrogenase: BBC0122_004570.
  3-Oxohexanoyl-CoA <=> Butanoyl-CoA + Acetyl-CoA. Acetyl-CoA + Butanoyl-CoA <=> CoA + 3-Oxohexanoyl-CoA (R01177, EC 2.3.1.16, 2.3.1.9). Catalysed by acetyl-CoA C-acetyltransferase: BBC0122_002380, BBC0122_004560.
  (S)-3-Hydroxybutanoyl-CoA <=> Acetoacetyl-CoA. (S)-3-Hydroxybutanoyl-CoA + NAD+ <=> Acetoacetyl-CoA + NADH + H+ (R01975, EC 1.1.1.35). Catalysed by 3-hydroxyacyl-CoA dehydrogenase: BBC0122_004570.
  Acetoacetyl-CoA <=> Acetyl-CoA. 2 Acetyl-CoA <=> CoA + Acetoacetyl-CoA (R00238, EC 2.3.1.16, 2.3.1.9). Catalysed by acetyl-CoA C-acetyltransferase: BBC0122_002380, BBC0122_004560.
  2-Hydroxy-2,4-pentadienoate <=> 4-Hydroxy-2-oxopentanoate. 2-Hydroxy-2,4-pentadienoate + H2O <=> 4-Hydroxy-2-oxopentanoate (R02601, EC 4.2.1.80). Catalysed by 2-keto-4-pentenoate hydratase: BBC0122_020430.
  3-Oxo-OPC8-CoA <=> OPC6-CoA. OPC6-CoA + Acetyl-CoA <=> CoA + 3-Oxo-OPC8-CoA (R07891, EC 2.3.1.16). Catalysed by acetyl-CoA acyltransferase: BBC0122_004560.
  3-Oxo-OPC6-CoA <=> OPC4-CoA. OPC4-CoA + Acetyl-CoA <=> CoA + 3-Oxo-OPC6-CoA (R07895, EC 2.3.1.16). Catalysed by acetyl-CoA acyltransferase: BBC0122_004560.
  3-Oxo-OPC4-CoA <=> (+)-7-Isojasmonic acid CoA. (+)-7-Isojasmonic acid CoA + Acetyl-CoA <=> CoA + 3-Oxo-OPC4-CoA (R07899, EC 2.3.1.16). Catalysed by acetyl-CoA acyltransferase: BBC0122_004560.
  Pyruvate <=> Oxaloacetate. ATP + Pyruvate + HCO3- <=> ADP + Orthophosphate + Oxaloacetate (R00344, EC 6.4.1.1). Catalysed by pyruvate carboxylase: BBC0122_003940.
  (2S)-Ethylmalonyl-CoA <=> (2R)-Ethylmalonyl-CoA (R09979, EC 5.1.99.1). Catalysed by methylmalonyl-CoA/ethylmalonyl-CoA epimerase: BBC0122_000590.
  2-Oxoglutarate <=> L-Glutamate. L-Glutamate + NADP+ + H2O <=> 2-Oxoglutarate + Ammonia + NADPH + H+ (R00248, EC 1.4.1.13). Catalysed by glutamate synthase (NADPH) large chain: BBC0122_010480; glutamate synthase (NADPH) small chain: BBC0122_010490.
  5'-Methylthioadenosine <=> 5-Methylthio-D-ribose. 5'-Methylthioadenosine + H2O <=> Adenine + 5-Methylthio-D-ribose (R01401, EC 3.2.2.9). Catalysed by adenosylhomocysteine nucleosidase: BBC0122_006150.
  5'-Methylthioadenosine <=> S-Methyl-5-thio-D-ribose 1-phosphate. 5'-Methylthioadenosine + Orthophosphate <=> Adenine + S-Methyl-5-thio-D-ribose 1-phosphate (R01402, EC 2.4.2.28). Catalysed by purine-nucleoside/S-methyl-5'-thioadenosine phosphorylase / adenosine deaminase: BBC0122_016430.
  Geranylgeranyl diphosphate <=> Prephytoene diphosphate. 2 Geranylgeranyl diphosphate <=> Diphosphate + Prephytoene diphosphate (R02065, EC 2.5.1.32). Catalysed by 15-cis-phytoene synthase: BBC0122_009140.
  Prephytoene diphosphate <=> 15-cis-Phytoene. Prephytoene diphosphate <=> Diphosphate + 15-cis-Phytoene (R04218, EC 2.5.1.32). Catalysed by 15-cis-phytoene synthase: BBC0122_009140.
  (5S,6S)-6-Amino-5-hydroxycyclohexa-1,3-diene-1-carboxylate <=> (1R,6S)-6-Amino-5-oxocyclohex-2-ene-1-carboxylate (R09707, EC 5.3.3.17). Catalysed by trans-2,3-dihydro-3-hydroxyanthranilate isomerase: BBC0122_015040.
  5-Aminopentanoate <=> 5-Oxopentanoate. 5-Aminopentanoate + 2-Oxoglutarate <=> 5-Oxopentanoate + L-Glutamate (R02274, EC 2.6.1.48). Catalysed by 4-aminobutyrate aminotransferase / (S)-3-amino-2-methylpropionate transaminase / 5-aminovalerate transaminase: BBC0122_004470.
  5-Oxopentanoate <=> Glutarate. 5-Oxopentanoate + NAD+ + H2O <=> Glutarate + NADH + H+ (R02401, EC 1.2.1.20). Catalysed by succinate-semialdehyde dehydrogenase / glutarate-semialdehyde dehydrogenase: BBC0122_015920.
  D-Lysine <=> 6-Amino-2-oxohexanoate (R13034). Catalysed by D-lysine oxidase: BBC0122_010040.
  Hydroxypyruvate <=> D-Glycerate. D-Glycerate + NAD+ <=> Hydroxypyruvate + NADH + H+ (R01388, EC 1.1.1.26, 1.1.1.81). Catalysed by glyoxylate reductase: BBC0122_000150; glyoxylate/hydroxypyruvate reductase: BBC0122_024280.
  D-Glycerate <=> 2-Phospho-D-glycerate. D-Glycerate + ATP <=> 2-Phospho-D-glycerate + ADP (R08572, EC 2.7.1.165). Catalysed by glycerate 2-kinase: BBC0122_022370.
  2-Phosphoglycolate <=> Glycolate. 2-Phosphoglycolate + H2O <=> Glycolate + Orthophosphate (R01334, EC 3.1.3.18). Catalysed by phosphoglycolate phosphatase: BBC0122_009480, BBC0122_013750.
  Hydroxypyruvate <=> D-Glycerate. D-Glycerate + NADP+ <=> Hydroxypyruvate + NADPH + H+ (R01392, EC 1.1.1.79, 1.1.1.81). Catalysed by glyoxylate/hydroxypyruvate reductase: BBC0122_024280.
  1-Deoxy-D-xylulose 5-phosphate + Iminoglycine + Thiocarboxy-[sulfur-carrier protein] <=> 2-[(2R,5Z)-2-Carboxy-4-methylthiazol-5(2H)-ylidene]ethyl phosphate. 1-Deoxy-D-xylulose 5-phosphate + Iminoglycine + Thiocarboxy-[sulfur-carrier protein] <=> 2-[(2R,5Z)-2-Carboxy-4-methylthiazol-5(2H)-ylidene]ethyl phosphate + Sulfur-carrier protein + 2 H2O (R10247, EC 2.8.1.10). Catalysed by thiazole synthase: BBC0122_007840.
  4-Amino-5-hydroxymethyl-2-methylpyrimidine diphosphate + 2-(2-Carboxy-4-methylthiazol-5-yl)ethyl phosphate <=> Thiamin monophosphate. 4-Amino-5-hydroxymethyl-2-methylpyrimidine diphosphate + 2-(2-Carboxy-4-methylthiazol-5-yl)ethyl phosphate <=> Thiamin monophosphate + Diphosphate + CO2 (R10712, EC 2.5.1.3). Catalysed by thiamine-phosphate pyrophosphorylase: BBC0122_007830, BBC0122_022680.
  Demethylmenaquinol <=> Menaquinol. Demethylmenaquinol + S-Adenosyl-L-methionine <=> Menaquinol + S-Adenosyl-L-homocysteine (R09736, EC 2.1.1.163). Catalysed by demethylmenaquinone methyltransferase / 2-methoxy-6-polyprenyl-1,4-benzoquinol methylase: BBC0122_002050.
  p-Tolualdehyde <=> Toluate. p-Tolualdehyde + NADP+ + H2O <=> Toluate + NADPH + H+ (R05289, EC 1.2.1.28). Catalysed by benzaldehyde dehydrogenase (NAD): BBC0122_014970.
  2-Methylbenzaldehyde <=> o-Toluate. 2-Methylbenzaldehyde + NADP+ + H2O <=> o-Toluate + NADPH + H+ (R05663, EC 1.2.1.28). Catalysed by benzaldehyde dehydrogenase (NAD): BBC0122_014970.
  3-Methylbenzaldehyde <=> m-Methylbenzoate. 3-Methylbenzaldehyde + NADP+ + H2O <=> m-Methylbenzoate + NADPH + H+ (R05664, EC 1.2.1.28). Catalysed by benzaldehyde dehydrogenase (NAD): BBC0122_014970.
  Coproporphyrin III <=> Fe-coproporphyrin III. Fe-coproporphyrin III + 2 H+ <=> Coproporphyrin III + Fe2+ (R11329, EC 4.99.1.9). Catalysed by protoporphyrin/coproporphyrin ferrochelatase: BBC0122_006110.
  Nicotinate D-ribonucleotide <=> Deamino-NAD+. ATP + Nicotinate D-ribonucleotide <=> Diphosphate + Deamino-NAD+ (R03005, EC 2.7.7.18). Catalysed by nicotinate-nucleotide adenylyltransferase: BBC0122_005670.
  Deamino-NAD+ <=> NAD+. ATP + Deamino-NAD+ + Ammonia <=> AMP + Diphosphate + NAD+ (R00189, EC 6.3.1.5). Catalysed by NAD+ synthase: BBC0122_010980.
  Glycine <=> Iminoglycine. Glycine + Oxygen <=> Iminoglycine + Hydrogen peroxide (R07463, EC 1.4.3.19). Catalysed by glycine oxidase: BBC0122_007860.
  (Z)-But-2-ene-1,2,3-tricarboxylate <=> (2S,3R)-3-Hydroxybutane-1,2,3-tricarboxylate. (2S,3R)-3-Hydroxybutane-1,2,3-tricarboxylate <=> (Z)-But-2-ene-1,2,3-tricarboxylate + H2O (R04425, EC 4.2.1.99). Catalysed by aconitate hydratase A / 2-methylisocitrate dehydratase: BBC0122_002690.
  L-Leucine <=> 4-Methyl-2-oxopentanoate. L-Leucine + 2-Oxoglutarate <=> 4-Methyl-2-oxopentanoate + L-Glutamate (R01090, EC 2.6.1.42). Catalysed by branched-chain amino acid aminotransferase: BBC0122_012300.
  D-Mannose 6-phosphate <=> D-Mannose 1-phosphate (R01818, EC 5.4.2.8). Catalysed by phosphomannomutase: BBC0122_020820.
  Oxaloacetate <=> L-Aspartate. L-Aspartate + 2-Oxoglutarate <=> Oxaloacetate + L-Glutamate (R00355, EC 2.6.1.1). Catalysed by aspartate aminotransferase: BBC0122_016190.
  N-Acetyl-L-citrulline <=> L-Citrulline. N-Acetyl-L-citrulline + H2O <=> Acetate + L-Citrulline (R09107, EC 3.5.1.16). Catalysed by acetylornithine deacetylase: BBC0122_004010.
  Anthraniloyl-CoA <=> 2-Methylquinolin-4-ol. Anthraniloyl-CoA + 2 Malonyl-CoA <=> 2-Methylquinolin-4-ol + 3 CO2 + 3 CoA (R12049, EC 2.3.1.-). Catalysed by acyl carrier protein: BBC0122_008710.
  Indoleglycerol phosphate <=> Indole. Indoleglycerol phosphate <=> Indole + D-Glyceraldehyde 3-phosphate (R02340, EC 4.2.1.20). Catalysed by tryptophan synthase alpha chain: BBC0122_001960; tryptophan synthase beta chain: BBC0122_001970.
  Acetate <=> Acetyl-CoA. ATP + Acetate + CoA <=> AMP + Diphosphate + Acetyl-CoA (R00235, EC 6.2.1.1). Catalysed by acetyl-CoA synthetase: BBC0122_023260.
  5,10-Methylenetetrahydrofolate <=> 5-Methyltetrahydrofolate. 5-Methyltetrahydrofolate + NAD+ <=> 5,10-Methylenetetrahydrofolate + NADH + H+ (R07168, EC 1.5.1.54). Catalysed by methylenetetrahydrofolate reductase (NADH): BBC0122_015540.
  Thiamine <=> Thiamin diphosphate. ATP + Thiamine <=> AMP + Thiamin diphosphate (R00619, EC 2.7.6.2). Catalysed by thiamine pyrophosphokinase: BBC0122_022890.
  2-trans,6-trans-Farnesal <=> Farnesoic acid. 2-trans,6-trans-Farnesal + NAD+ + H2O <=> Farnesoic acid + NADH + H+ (R08146, EC 1.2.1.3). Catalysed by aldehyde dehydrogenase (NAD+): BBC0122_021570.
  3-Ureidopropionate <=> beta-Alanine. 3-Ureidopropionate + H2O <=> beta-Alanine + CO2 + Ammonia (R00905, EC 3.5.1.6). Catalysed by beta-ureidopropionase / N-carbamoyl-L-amino-acid hydrolase: BBC0122_003990.
  (R)-3-Ureidoisobutyrate <=> (R)-3-Amino-2-methylpropanoate. (R)-3-Ureidoisobutyrate + H2O <=> (R)-3-Amino-2-methylpropanoate + CO2 + Ammonia (R04666, EC 3.5.1.6). Catalysed by beta-ureidopropionase / N-carbamoyl-L-amino-acid hydrolase: BBC0122_003990.
  L-Threonine <=> 2-Oxobutanoate. L-Threonine <=> 2-Oxobutanoate + Ammonia (R00996, EC 4.3.1.19). Catalysed by threonine dehydratase: BBC0122_014650.
  S-Adenosyl-L-homocysteine <=> S-Ribosyl-L-homocysteine. S-Adenosyl-L-homocysteine + H2O <=> S-Ribosyl-L-homocysteine + Adenine (R00194, EC 3.2.2.9). Catalysed by adenosylhomocysteine nucleosidase: BBC0122_006150.
  L-Tryptophan <=> 7-Chloro-L-tryptophan. L-Tryptophan + FADH2 + Cl- + Oxygen + H+ <=> 7-Chloro-L-tryptophan + FAD + 2 H2O (R09570, EC 1.14.19.9). Catalysed by tryptophan 7-halogenase: BBC0122_019690.
  Ammonia <=> L-Glutamine. ATP + L-Glutamate + Ammonia <=> ADP + Orthophosphate + L-Glutamine (R00253, EC 6.3.1.2). Catalysed by glutamine synthetase: BBC0122_013710, BBC0122_021450.
  Very-long-chain acyl-CoA <=> Very-long-chain alpha-carboxyacyl-CoA. ATP + Very-long-chain acyl-CoA + HCO3- <=> ADP + Orthophosphate + Very-long-chain alpha-carboxyacyl-CoA (R13256, EC 6.4.1.-). Catalysed by acetyl-CoA/propionyl-CoA/long-chain acyl-CoA carboxylase, biotin carboxylase, biotin carboxyl carrier protein: BBC0122_020080.
  (2R)-3-Sulfolactate <=> 3-Sulfopyruvate. (2R)-3-Sulfolactate + NAD+ <=> 3-Sulfopyruvate + NADH + H+ (R07136, EC 1.1.1.37). Catalysed by malate dehydrogenase: BBC0122_024550.
  L-Tyrosine <=> 3-(4-Hydroxyphenyl)pyruvate. L-Tyrosine + 2-Oxoglutarate <=> 3-(4-Hydroxyphenyl)pyruvate + L-Glutamate (R00734, EC 2.6.1.1, 2.6.1.9). Catalysed by aspartate aminotransferase: BBC0122_016190; histidinol-phosphate aminotransferase: BBC0122_007890, BBC0122_024360.
  3-Oxopropanoate <=> Acetyl-CoA. 3-Oxopropanoate + CoA + NAD+ <=> Acetyl-CoA + CO2 + NADH + H+ (R00705, EC 1.2.1.18, 1.2.1.27). Catalysed by malonate-semialdehyde dehydrogenase (acetylating) / methylmalonate-semialdehyde dehydrogenase: BBC0122_003920.
  3-Oxopropanoate <=> Acetyl-CoA. 3-Oxopropanoate + CoA + NADP+ <=> Acetyl-CoA + CO2 + NADPH + H+ (R00706, EC 1.2.1.18). Catalysed by malonate-semialdehyde dehydrogenase (acetylating) / methylmalonate-semialdehyde dehydrogenase: BBC0122_003920.
  1-Dephospho-KDO2-lipid A <=> 1-PEtN-KDO2-lipid A. Phosphatidylethanolamine + 1-Dephospho-KDO2-lipid A <=> Diacylglycerol + 1-PEtN-KDO2-lipid A (R12202, EC 2.7.8.43). Catalysed by lipid A ethanolaminephosphotransferase: BBC0122_006220.
  L-Serine <=> Pyruvate. L-Serine <=> Pyruvate + Ammonia (R00220, EC 4.3.1.17, 4.3.1.19). Catalysed by L-serine dehydratase: BBC0122_009790; threonine dehydratase: BBC0122_014650.
  3-Aminopropanal <=> beta-Alanine. 3-Aminopropanal + NAD+ + H2O <=> beta-Alanine + NADH + H+ (R00904, EC 1.2.1.3). Catalysed by aldehyde dehydrogenase (NAD+): BBC0122_021570.
  UDP-2-acetamido-2-deoxy-alpha-D-ribo-hex-3-uluronate <=> UDP-2-acetamido-3-amino-2,3-dideoxy-alpha-D-glucuronate. UDP-2-acetamido-2-deoxy-alpha-D-ribo-hex-3-uluronate + L-Glutamate <=> UDP-2-acetamido-3-amino-2,3-dideoxy-alpha-D-glucuronate + 2-Oxoglutarate (R10141, EC 2.6.1.98). Catalysed by UDP-2-acetamido-2-deoxy-ribo-hexuluronate aminotransferase: BBC0122_016860.
  1D-myo-Inositol 3-phosphate <=> myo-Inositol. 1D-myo-Inositol 3-phosphate + H2O <=> myo-Inositol + Orthophosphate (R01187, EC 3.1.3.25). Catalysed by myo-inositol-1(or 4)-monophosphatase: BBC0122_003400, BBC0122_022650.
  N4-Acetylaminobutanal <=> 4-Acetamidobutanoate. N4-Acetylaminobutanal + NAD+ + H2O <=> 4-Acetamidobutanoate + NADH + H+ (R05050, EC 1.2.1.3). Catalysed by aldehyde dehydrogenase (NAD+): BBC0122_021570.
  gamma-L-Glutamylputrescine <=> gamma-Glutamyl-gamma-aminobutyraldehyde. gamma-L-Glutamylputrescine + H2O + Oxygen <=> gamma-Glutamyl-gamma-aminobutyraldehyde + Ammonia + Hydrogen peroxide (R07415, EC 1.4.3.-). Catalysed by gamma-glutamylputrescine oxidase: BBC0122_021440.
  UDP-alpha-D-galactose <=> UDP-glucose. UDP-glucose <=> UDP-alpha-D-galactose (R00291, EC 5.1.3.2). Catalysed by UDP-glucose 4-epimerase: BBC0122_010540.
  2-Oxo-2,3-dihydrofuran-5-acetate <=> 3-Oxoadipate. 2-Oxo-2,3-dihydrofuran-5-acetate + H2O <=> 3-Oxoadipate (R02991, EC 3.1.1.24). Catalysed by 3-oxoadipate enol-lactonase: BBC0122_014420.
  1-Acyl-sn-glycerol 3-phosphate <=> Phosphatidate. Phosphatidate + CoA <=> 1-Acyl-sn-glycerol 3-phosphate + Acyl-CoA (R02241, EC 2.3.1.51). Catalysed by 1-acyl-sn-glycerol-3-phosphate acyltransferase: BBC0122_024050.
  2,5-Dioxopentanoate <=> 2-Oxoglutarate. 2,5-Dioxopentanoate + NADP+ + H2O <=> 2-Oxoglutarate + NADPH + H+ (R00264, EC 1.2.1.26, 1.2.1.3). Catalysed by aldehyde dehydrogenase (NAD+): BBC0122_021570; 2,5-dioxopentanoate dehydrogenase: BBC0122_020400.
  (S)-1-Pyrroline-5-carboxylate <=> L-Proline. L-Proline + NAD+ <=> (S)-1-Pyrroline-5-carboxylate + NADH + H+ (R01248, EC 1.5.1.2). Catalysed by pyrroline-5-carboxylate reductase: BBC0122_018050, BBC0122_018060.
  Prephenate <=> 3-(4-Hydroxyphenyl)pyruvate. Prephenate + NAD+ <=> 3-(4-Hydroxyphenyl)pyruvate + CO2 + NADH + H+ (R01728, EC 1.3.1.12). Catalysed by cyclohexadieny/prephenate dehydrogenase: BBC0122_024370.
  L-Arogenate <=> L-Tyrosine. L-Arogenate + NAD+ <=> L-Tyrosine + CO2 + NADH + H+ (R00732, EC 1.3.1.43). Catalysed by cyclohexadieny/prephenate dehydrogenase: BBC0122_024370.
  Benzaldehyde <=> Benzoate. Benzaldehyde + NAD+ + H2O <=> Benzoate + NADH + H+ (R01419, EC 1.2.1.28). Catalysed by benzaldehyde dehydrogenase (NAD): BBC0122_014970.
  L-Arogenate <=> L-Phenylalanine. L-Arogenate <=> L-Phenylalanine + H2O + CO2 (R00691, EC 4.2.1.51, 4.2.1.91). Catalysed by cyclohexadienyl dehydratase: BBC0122_001050; prephenate dehydratase: BBC0122_003140.
  Betaine aldehyde <=> Betaine. Betaine aldehyde + NAD+ + H2O <=> Betaine + NADH + 2 H+ (R02565, EC 1.2.1.8). Catalysed by betaine-aldehyde dehydrogenase: BBC0122_019410.
  Betaine aldehyde <=> Betaine. Betaine aldehyde + NADP+ + H2O <=> Betaine + NADPH + 2 H+ (R02566, EC 1.2.1.8). Catalysed by betaine-aldehyde dehydrogenase: BBC0122_019410.
  D-Glucose 1-phosphate <=> D-Glucose 6-phosphate (R08639, EC 5.4.2.2). Catalysed by phosphoglucomutase: BBC0122_004870.
  Ubiquinone + NADH + H+ => Ubiquinol + NAD+. Ubiquinone + NADH + H+ + 4 H+ <=> Ubiquinol + NAD+ + 4 H+ (R11945, EC 7.1.1.2). Catalysed by NADH-quinone oxidoreductase subunit A: BBC0122_011380; NADH-quinone oxidoreductase subunit B: BBC0122_011390; NADH-quinone oxidoreductase subunit C: BBC0122_011400; NADH-quinone oxidoreductase subunit D: BBC0122_011410; NADH-quinone oxidoreductase subunit E: BBC0122_011420; NADH-quinone oxidoreductase subunit F: BBC0122_011430; NADH-quinone oxidoreductase subunit G: BBC0122_011440; NADH-quinone oxidoreductase subunit H: BBC0122_011450; NADH-quinone oxidoreductase subunit I: BBC0122_011460; NADH-quinone oxidoreductase subunit J: BBC0122_011470; NADH-quinone oxidoreductase subunit K: BBC0122_011480; NADH-quinone oxidoreductase subunit L: BBC0122_011490; NADH-quinone oxidoreductase subunit M: BBC0122_011500; NADH-quinone oxidoreductase subunit N: BBC0122_011510.
  D-Ribose 5-phosphate <=> 5-Phospho-alpha-D-ribose 1-diphosphate. ATP + D-Ribose 5-phosphate <=> AMP + 5-Phospho-alpha-D-ribose 1-diphosphate (R01049, EC 2.7.6.1). Catalysed by ribose-phosphate pyrophosphokinase: BBC0122_016440.
  2-Oxoadipate <=> Glutaryl-CoA. 2-Oxoadipate + CoA + NAD+ <=> Glutaryl-CoA + CO2 + NADH + H+ (R01933, EC 1.2.1.-). Catalysed by dihydrolipoyl dehydrogenase: BBC0122_009320, BBC0122_024480; 2-oxoglutarate dehydrogenase E2 component (dihydrolipoamide succinyltransferase): BBC0122_024510.
  Malonyl-[acyl-carrier protein] + Hexadecanoyl-[acp] <=> 3-Oxostearoyl-[acp]. Hexadecanoyl-[acp] + Malonyl-[acyl-carrier protein] <=> 3-Oxostearoyl-[acp] + Acyl-carrier protein + CO2 (R07762, EC 2.3.1.179, 2.3.1.41). Catalysed by 3-oxoacyl-[acyl-carrier-protein] synthase I: BBC0122_003030; 3-oxoacyl-[acyl-carrier-protein] synthase II: BBC0122_008720, BBC0122_010580, BBC0122_010590.
  3-Oxostearoyl-[acp] <=> (3R)-3-Hydroxyoctadecanoyl-[acyl-carrier protein]. 3-Oxostearoyl-[acp] + NADPH + H+ <=> (3R)-3-Hydroxyoctadecanoyl-[acyl-carrier protein] + NADP+ (R07763, EC 1.1.1.100). Catalysed by 3-oxoacyl-[acyl-carrier protein] reductase: BBC0122_004190, BBC0122_008700, BBC0122_010620.
  (3R)-3-Hydroxyoctadecanoyl-[acyl-carrier protein] <=> (2E)-Octadecenoyl-[acp]. (3R)-3-Hydroxyoctadecanoyl-[acyl-carrier protein] <=> (2E)-Octadecenoyl-[acp] + H2O (R07764, EC 2.3.1.-, 4.2.1.-). Catalysed by 3-hydroxyacyl-[acyl-carrier-protein] dehydratase: BBC0122_009990.
  (2E)-Octadecenoyl-[acp] <=> Octadecanoyl-[acyl-carrier protein]. (2E)-Octadecenoyl-[acp] + NADH + H+ <=> Octadecanoyl-[acyl-carrier protein] + NAD+ (R07765, EC 1.3.1.9). Catalysed by enoyl-[acyl-carrier protein] reductase I: BBC0122_003020, BBC0122_007020.
  Retinol <=> Retinal. Retinol + NAD+ <=> Retinal + NADH + H+ (R02124, EC 1.1.1.1). Catalysed by alcohol dehydrogenase, propanol-preferring: BBC0122_012100.
  CoA <=> Acyl-carrier protein. CoA + Apo-[acyl-carrier protein] <=> Adenosine 3',5'-bisphosphate + Acyl-carrier protein (R01625, EC 2.7.8.7). Catalysed by holo-[acyl-carrier protein] synthase: BBC0122_008320.
  Pantetheine 4'-phosphate <=> Dephospho-CoA. Dephospho-CoA + H2O <=> Pantetheine 4'-phosphate + AMP (R03036, EC 3.6.1.9). Catalysed by nucleoside triphosphate diphosphatase: BBC0122_010530.
